Arginine and proline metabolism in Propionibacterium acnes TypeIA2 P.acn17
Subsystem of Path2Models BMID000000141752, a genome-scale metabolic model of Propionibacterium acnes TypeIA2 P.acn17. It holds 44 reactions and 56 genes.
The model assigns no subsystems; reactions are grouped by the KEGG pathway of their KEGG reaction, so a group may be only a fragment of its pathway. Arrows are two-way because the pipeline did not curate directions.

1. L-Glutamate:ammonia ligase (ADP-forming), EC 6.3.1.2
   H(+) + L-glutamine zwitterion + ADP + phosphate ⇌ NH4(+) + ATP + L-glutamate  (intracellular)
   Genes: TIA2EST22_03360 or TIA2EST22_03395 or MetaCyc_GJTL_656_MONOMER or MetaCyc_GJTL_663_MONOMER

2. L-glutamate:NAD+ oxidoreductase (deaminating), EC 1.4.1.2, 1.4.1.3, 1.4.1.4
   H2O + NAD(+) + L-glutamate ⇌ H(+) + NADH(2-) + NH4(+) + 2-oxoglutarate  (intracellular)
   Genes: TIA2EST22_06620 or TIA2EST22_07590 or TIA2EST22_05635 or TIA2EST22_05640 or MetaCyc_GJTL_1508_MONOMER

3. L-Glutamate:NADP+ oxidoreductase (deaminating), EC 1.4.1.13, 1.4.1.2, 1.4.1.3, 1.4.1.4
   H2O + NADP(+) + L-glutamate ⇌ H(+) + NH4(+) + 2-oxoglutarate + NADPH  (intracellular)
   Genes: TIA2EST22_07590 or TIA2EST22_05635 or TIA2EST22_05640 or TIA2EST22_06620 or MetaCyc_GJTL_162_MONOMER or MetaCyc_GJTL_1114_MONOMER or MetaCyc_GJTL_1508_MONOMER

4. N2-Acetyl-L-ornithine:2-oxoglutarate aminotransferase, EC 2.6.1.11
   2-oxoglutarate + N(2)-acetyl-L-ornithine zwitterion ⇌ 2-acetamido-5-oxopentanoate + L-glutamate  (intracellular)
   Genes: MetaCyc_GJTL_1329_MONOMER

5. N-acetyl-L-glutamate-5-semialdehyde:NADP+ 5-oxidoreductase (phosphrylating), EC 1.2.1.38
   H(+) + N-acetyl-L-gamma-glutamyl phosphate(3-) + NADPH ⇌ 2-acetamido-5-oxopentanoate + NADP(+) + phosphate  (intracellular)
   Genes: TIA2EST22_06735 or MetaCyc_GJTL_1332_MONOMER

6. (S)-1-pyrroline-5-carboxylate:NADP+ oxidoreductase, EC 1.5.1.12
   2 H2O + (S)-1-pyrroline-5-carboxylate + NADP(+) ⇌ H(+) + NADPH + L-glutamate  (intracellular)
   Genes: TIA2EST22_03135

7. (S)-1-pyrroline-5-carboxylate:NAD+ oxidoreductase, EC 1.5.1.-, 1.5.1.12
   2 H2O + (S)-1-pyrroline-5-carboxylate + NAD(+) ⇌ H(+) + NADH(2-) + L-glutamate  (intracellular)
   Genes: TIA2EST22_03135

8. acetyl-CoA:L-glutamate N-acetyltransferase, EC 2.1.4.1, 2.3.1.1
   H(+) + CoA + N-acetyl-L-glutamate(2-) ⇌ acetyl-CoA(4-) + L-glutamate  (intracellular)
   Genes: TIA2EST22_06730 or MetaCyc_GJTL_1331_MONOMER

9. N2-Acetyl-L-ornithine:L-glutamate N-acetyltransferase, EC 2.3.1.35
   L-ornithinium(1+) + N-acetyl-L-glutamate(2-) ⇌ N(2)-acetyl-L-ornithine zwitterion + L-glutamate  (intracellular)
   Genes: TIA2EST22_06730 or MetaCyc_GJTL_1331_MONOMER

10. N2-Acetyl-L-ornithine amidohydrolase, EC 3.5.1.14, 3.5.1.16
   H2O + N(2)-acetyl-L-ornithine zwitterion ⇌ L-ornithinium(1+) + acetate  (intracellular)
   Genes: TIA2EST22_06730 or MetaCyc_GJTL_1832_MONOMER

11. L-Arginine:glycine amidinotransferase, EC 2.1.4.1
   L-ornithinium(1+) + guanidinoacetic acid zwitterion ⇌ glycine + L-argininium(1+)  (intracellular)
   Genes: TIA2EST22_03190 or MetaCyc_GJTL_626_MONOMER

12. 2-(Nomega-L-arginino)succinate arginine-lyase (fumarate-forming), EC 4.3.2.1
   L-argininium(1+) + fumarate(2-) ⇌ (N(omega)-L-arginino)succinate(1-)  (intracellular)
   Genes: TIA2EST22_06715 or MetaCyc_GJTL_1328_MONOMER

13. L-Citrulline:L-aspartate ligase (AMP-forming), EC 6.3.4.5
   H(+) + diphosphate(3-) + AMP + (N(omega)-L-arginino)succinate(1-) ⇌ L-citrulline zwitterion + ATP + L-aspartate(1-)  (intracellular)
   Genes: TIA2EST22_10745 or MetaCyc_GJTL_2139_MONOMER

14. Carbamoyl-phosphate:L-ornithine carbamoyltransferase, EC 2.1.3.3
   H(+) + L-citrulline zwitterion + phosphate ⇌ L-ornithinium(1+) + carbamoyl phosphate(2-)  (intracellular)
   Genes: TIA2EST22_02930 or MetaCyc_GJTL_578_MONOMER or MetaCyc_GJTL_2058_MONOMER

15. L-Arginine:4-aminobutanoate amidinotransferase, EC 2.1.4.1
   L-ornithinium(1+) + 4-guanidinobutanoic acid zwitterion ⇌ 4-aminobutanoate + L-argininium(1+)  (intracellular)
   Genes: TIA2EST22_03190

16. 4-Guanidinobutanoate amidinohydrolase, EC 3.5.3.7
   urea + 4-aminobutanoate ⇌ 4-guanidinobutanoic acid zwitterion + H2O  (intracellular)
   Genes: TIA2EST22_03190

17. L-Arginine iminohydrolase, EC 3.5.3.15, 3.5.3.6
   H2O + L-argininium(1+) ⇌ NH4(+) + L-citrulline zwitterion  (intracellular)
   Genes: TIA2EST22_02925 or MetaCyc_GJTL_577_MONOMER

18. L-Arginine,NADPH:oxygen oxidoreductase (nitric-oxide-forming), EC 1.14.13.165, 1.14.13.39
   4 H2O + 2 L-citrulline zwitterion + 2 nitric oxide + 3 NADP(+) ⇌ H(+) + 4 dioxygen + 3 NADPH + 2 L-argininium(1+)  (intracellular)
   Genes: TIA2EST22_02925

19. N-Acetylputrescine:oxygen oxidoreductase(deaminating)(flavin-containing), EC 1.4.3.4
   H(+) + NH4(+) + 4-acetamidobutanal + hydrogen peroxide ⇌ H(+) + N-acetylputrescinium + H2O + dioxygen  (intracellular)
   Genes: TIA2EST22_01290

20. ATP:carbamate phosphotransferase, EC 2.7.2.2
   2 H(+) + carbamoyl phosphate(2-) + ADP ⇌ CO(2) + NH4(+) + ATP  (intracellular)
   Genes: TIA2EST22_02935 or MetaCyc_GJTL_579_MONOMER

21. Carbon-dioxide:ammonia ligase (ADP-forming,carbamate-phosphorylating), EC 6.3.4.16
   3 H(+) + carbamoyl phosphate(2-) + 2 ADP + phosphate ⇌ CO(2) + NH4(+) + H2O + 2 ATP  (intracellular)
   Genes: TIA2EST22_02935 or MetaCyc_GJTL_975_MONOMER or MetaCyc_GJTL_976_MONOMER

22. urea-1-carboxylate amidohydrolase, EC 3.5.1.54
   3 H(+) + urea-1-carboxylate + H2O ⇌ 2 CO(2) + 2 NH4(+)  (intracellular)
   Genes: MetaCyc_GJTL_276_MONOMER

23. L-ornithine ammonia-lyase (cyclizing; L-proline-forming), EC 4.3.1.12
   L-ornithinium(1+) ⇌ L-proline + NH4(+)  (intracellular)
   Genes: TIA2EST22_06425 or TIA2EST22_11320 or MetaCyc_GJTL_1272_MONOMER

24. L-Glutamine amidohydrolase, EC 1.4.1.13, 1.4.7.1, 3.5.1.2, 3.5.1.38, 4.3.3.6, 6.3.5.4, 6.3.5.5
   H2O + L-glutamine zwitterion ⇌ NH4(+) + L-glutamate  (intracellular)
   Genes: TIA2EST22_03360 or TIA2EST22_03395 or MetaCyc_GJTL_162_MONOMER or MetaCyc_GJTL_943_MONOMER or MetaCyc_GJTL_975_MONOMER or MetaCyc_GJTL_976_MONOMER or MetaCyc_GJTL_1114_MONOMER

25. L-Glutamate 5-semialdehyde:NAD+ oxidoreductase, EC 1.5.1.12
   H2O + L-glutamic 5-semialdehyde zwitterion + NAD(+) ⇌ 2 H(+) + NADH(2-) + L-glutamate  (intracellular)
   Genes: TIA2EST22_03135

26. ATP:L-glutamate 5-phosphotransferase, EC 2.7.2.11
   ATP + L-glutamate ⇌ L-gamma-glutamyl phosphate(2-) + ADP  (intracellular)
   Genes: TIA2EST22_04190 or MetaCyc_GJTL_823_MONOMER

27. L-glutamate-5-semialdehyde:NADP+ 5-oxidoreductase (phosphorylating), EC 1.2.1.41
   H(+) + L-gamma-glutamyl phosphate(2-) + NADPH ⇌ L-glutamic 5-semialdehyde zwitterion + NADP(+) + phosphate  (intracellular)
   Genes: TIA2EST22_04195 or MetaCyc_GJTL_824_MONOMER

28. L-Ornithine:2-oxo-acid aminotransferase, EC 2.6.1.13
   L-ornithinium(1+) + 2-oxoglutarate ⇌ L-glutamic 5-semialdehyde zwitterion + L-glutamate  (intracellular)

29. R03314
   H(+) + H2O + (S)-1-pyrroline-5-carboxylate ⇌ L-glutamic 5-semialdehyde zwitterion  (intracellular)

30. L-Proline:NADP+ 5-oxidoreductase, EC 1.5.1.2
   2 H(+) + (S)-1-pyrroline-5-carboxylate + NADPH ⇌ L-proline + NADP(+)  (intracellular)
   Genes: TIA2EST22_01610 or TIA2EST22_01595 or TIA2EST22_03135 or MetaCyc_GJTL_308_MONOMER

31. trans-4-Hydroxy-L-proline:NADP+ 5-oxidoreductase, EC 1.5.1.12, 1.5.1.2
   H(+) + H(+) + NADPH + 1-pyrroline-3-hydroxy-5-carboxylate ⇌ NADP(+) + trans-4-hydroxy-L-proline zwitterion  (intracellular)
   Genes: TIA2EST22_01610

32. trans-4-Hydroxy-L-proline:NAD+ 5-oxidoreductase, EC 1.5.1.12, 1.5.1.2
   H(+) + H(+) + NADH(2-) + 1-pyrroline-3-hydroxy-5-carboxylate ⇌ NAD(+) + trans-4-hydroxy-L-proline zwitterion  (intracellular)
   Genes: TIA2EST22_01610

33. trans-4-Hydroxy-L-proline:(acceptor) oxidoreductase, EC 1.5.-.-, 1.5.1.12, 1.5.99.8
   H(+) + FADH2 + 1-pyrroline-3-hydroxy-5-carboxylate ⇌ trans-4-hydroxy-L-proline zwitterion + FAD  (intracellular)
   Genes: TIA2EST22_01610

34. L-Proline:NAD+ 5-oxidoreductase, EC 1.5.1.2, 1.5.99.8
   H(+) + H(+) + NADH(2-) + (S)-1-pyrroline-5-carboxylate ⇌ L-proline + NAD(+)  (intracellular)
   Genes: TIA2EST22_01610 or TIA2EST22_01595 or TIA2EST22_03135

35. L-1-Pyrroline-3-hydroxy-5-carboxylate:NAD+ oxidoreductase, EC 1.5.1.-, 1.5.1.12
   2 H2O + NAD(+) + 1-pyrroline-3-hydroxy-5-carboxylate ⇌ H(+) + NADH(2-) + 4-hydroxy-L-glutamate(1-)  (intracellular)
   Genes: TIA2EST22_03135

36. L-1-Pyrroline-3-hydroxy-5-carboxylate:NADP+ oxidoreductase, EC 1.5.1.12
   2 H2O + NADP(+) + 1-pyrroline-3-hydroxy-5-carboxylate ⇌ H(+) + 4-hydroxy-L-glutamate(1-) + NADPH  (intracellular)
   Genes: TIA2EST22_03135

37. L-erythro-4-Hydroxyglutamate:NAD+ oxidoreductase, EC 1.5.1.12, 1.5.99.8
   H2O + L-4-hydroxyglutamate semialdehyde + NAD(+) ⇌ 2 H(+) + NADH(2-) + 4-hydroxy-L-glutamate(1-)  (intracellular)
   Genes: TIA2EST22_03135 or TIA2EST22_01595

38. N4-Acetylaminobutanal:NAD+ oxidoreductase, EC 1.2.1.3
   2 H(+) + NADH(2-) + 4-acetamidobutanoate ⇌ 4-acetamidobutanal + H2O + NAD(+)  (intracellular)
   Genes: MetaCyc_GJTL_75_MONOMER or MetaCyc_GJTL_615_MONOMER or MetaCyc_GJTL_1701_MONOMER

39. N-succinyl-L-glutamate 5-semialdehyde:NAD+ oxidoreductase, EC 1.2.1.71
   2 H(+) + NADH(2-) + N-(3-carboxylatopropanoyl)-L-glutamate(3-) ⇌ N-succinyl-L-glutamic 5-semialdehyde(2-) + H2O + NAD(+)  (intracellular)
   Genes: MetaCyc_GJTL_75_MONOMER or MetaCyc_GJTL_615_MONOMER or MetaCyc_GJTL_1701_MONOMER

40. L-proline:(acceptor) oxidoreductase, EC 1.5.99.8
   H(+) + AH2 + (S)-1-pyrroline-5-carboxylate ⇌ L-proline + an oxidized electron acceptor  (intracellular)
   Genes: TIA2EST22_01595 or TIA2EST22_03135 or TIA2EST22_01610 or MetaCyc_GJTL_305_MONOMER

41. R00135, EC 3.4.11.5
   H2O + a peptide ⇌ L-proline + a peptide  (intracellular)
   Genes: TIA2EST22_04630

42. proline racemase, EC 5.1.1.4
   D-proline zwitterion ⇌ L-proline  (intracellular)

43. ATP:N-acetyl-L-glutamate 5-phosphotransferase, EC 2.7.2.8
   ATP + N-acetyl-L-glutamate(2-) ⇌ N-acetyl-L-gamma-glutamyl phosphate(3-) + ADP  (intracellular)
   Genes: TIA2EST22_06725 or MetaCyc_GJTL_1330_MONOMER

44. D-4-Hydroxy-2-oxoglutarate glyoxylate-lyase, EC 4.1.1.3, 4.1.2.14, 4.1.3.16
   pyruvate + glyoxylate ⇌ D-4-hydroxy-2-oxoglutarate  (intracellular)
   Genes: TIA2EST22_09825 or TIA2EST22_01865 or TIA2EST22_10410